Lactobacillus helveticus CIRM-BIA 953 (Tjmoutinho/Lactobacillus), a genome-scale metabolic model of Lactobacillus helveticus: subsystems with one or two reactions
The model file names no subsystems; reactions are grouped by the subsystem or pathway that their identifiers have in BiGG, VMH, KEGG or MetaCyc, so a group may be only a fragment of its pathway.

- H2O + NAD + trans-2-Methyl-5-isopropylhexa-2,5-dienal ⇌ NADH + 2 H+ + trans-2-Methyl-5-isopropylhexa-2,5-dienoic acid in the cytosol. trans-2-Methyl-5-isopropylhexa-2,5-dienal dehydrogenase (EC 1.2.1.-), encoded by 1226335_._3_._peg_._1006.
- H2O + NAD + cis-2-Methyl-5-isopropylhexa-2,5-dienal ⇌ NADH + 2 H+ + cis-2-Methyl-5-isopropylhexa-2,5-dienoic acid in the cytosol. cis-2-Methyl-5-isopropylhexa-2,5-dienal dehydrogenase (EC 1.2.1.-), encoded by 1226335_._3_._peg_._1006.
Subsystem: Limonene and pinene degradation

- S-Ribosylhomocysteine → Homocysteine + 4-5-dihydroxy-2-3-pentanedione in the cytosol. S-ribosylhomocysteine lyase (EC 4.4.1.21), encoded by 1226335_._3_._peg_._1099 or 1226335_._3_._peg_._1689.
Subsystem: S-adenosyl-L-methionine cycle I

- ATP + D-fructose-6-phosphate ⇌ ADP + H+ + D-fructose-1,6-bisphosphate in the cytosol. ATP:D-fructose-6-phosphate 1-phosphotransferase (EC 2.7.1.11), encoded by 1226335_._3_._peg_._2403 or (1226335_._3_._peg_._1031 or 1226335_._3_._peg_._1032).
- D-fructose-1,6-bisphosphate ⇌ Glycerone-phosphate + Glyceraldehyde3-phosphate in the cytosol. D-fructose-1,6-bisphosphate D-glyceraldehyde-3-phosphate-lyase (glycerone-phosphate-forming) (EC 4.1.2.13), encoded by 1226335_._3_._peg_._453.
Subsystem: Methane metabolism

- H2O + PPi → 2 Phosphate + H+ in the cytosol. diphosphate phosphohydrolase (EC 3.6.1.1), encoded by 1226335_._3_._peg_._828.
Subsystem: (aminomethyl)phosphonate degradation

- H2O + N-Acetyl-beta-alanine ⇌ Acetate + beta-Alanine in the cytosol. N-Acetyl-beta-alanine amidohydrolase (EC 3.5.1.21), encoded by 1226335_._3_._peg_._642.
Subsystem: beta-Alanine metabolism

- CTP + Ciliatine ⇌ PPi + H+ + CMPciliatine in the cytosol. CTP:ethanolamine-phosphate cytidylyltransferase (EC 2.7.7.14), encoded by 1226335_._3_._peg_._2161.
Subsystem: Phosphonate and phosphinate metabolism

- ATP + Acetate ⇌ ADP + Acetylphosphate in the cytosol. ATP:acetate phosphotransferase (EC 2.7.2.1, 2.7.2.15), encoded by 1226335_._3_._peg_._1413 or 1226335_._3_._peg_._1591 or 1226335_._3_._peg_._551 or 1226335_._3_._peg_._657.
- Phosphate + Acetyl-CoA ⇌ CoA + Acetylphosphate in the cytosol. acetyl-CoA:phosphate acetyltransferase (EC 2.3.1.8), encoded by 1226335_._3_._peg_._1619.
Subsystem: Taurine and hypotaurine metabolism

- H2O + NAD + beta-Alanopine ⇌ NADH + Pyruvate + H+ + beta-Alanine in the cytosol. N-(D-1-carboxyethyl)-beta-alanine:NAD+ oxidoreductase (beta-alanine-forming) (EC 1.5.1.26), encoded by 1226335_._3_._peg_._1770.
Subsystem: pyruvate fermentation to opines

- NAD + CoA + Acetaldehyde ⇌ NADH + Acetyl-CoA + H+ in the cytosol. acetaldehyde:NAD+ oxidoreductase (CoA-acetylating) (EC 1.2.1.10), encoded by 1226335_._3_._peg_._664.
- L-Phenylalanine + H+ → CO2 + Phenethylamine in the cytosol. L-phenylalanine carboxy-lyase (phenylethylamine-forming) (EC 4.1.1.28, 4.1.1.53), encoded by 1226335_._3_._peg_._767.
Subsystem: Phenylalanine metabolism

- 2 Acetyl-CoA ⇌ CoA + Acetoacetyl-CoA in the cytosol. Acetyl-CoA:acetyl-CoA C-acetyltransferase (EC 2.3.1.9), encoded by 1226335_._3_._peg_._2510 or 1226335_._3_._peg_._2510.
- NAD + 1-Alcohol ⇌ NADH + H+ + RCHO in the cytosol. primary_alcohol:NAD+ oxidoreductase (EC 1.1.1.1, 1.1.1.71), encoded by 1226335_._3_._peg_._664.
Subsystem: Fatty Acid Degradation

- H2O + 2 H+ + Citrulline ⇌ CO2 + NH3 + Ornithine in the cytosol. L-Citrulline N5-carbamoyldihydrolase (EC 3.5.1.20), encoded by 1226335_._3_._peg_._1207 or 1226335_._3_._peg_._206 or 1226335_._3_._peg_._207.
Subsystem: L-proline biosynthesis II (from arginine)

- UDP-N-acetyl-D-mannosamine + Undecaprenyl diphospho N-acetyl-glucosamine ⇌ UDP + N-Acetyl-beta-D-mannosaminyl-1,4-N-acetyl-D- glucosaminyldiphosphoundecaprenol in the cytosol. UDP-N-acetyl-D-mannosamine:N-acetyl-beta-D-glucosaminyldiphosphoundecaprenol beta-1,4-N-acetylmannosaminyltransferase (EC 2.4.1.187), encoded by 1226335_._3_._peg_._941.
Subsystem: poly(ribitol phosphate) wall teichoic acid biosynthesis I (B. subtilis)

- S-Adenosyl-L-methionine + Cycloartenol ⇌ S-Adenosyl-homocysteine + H+ + 24-Methylenecycloartanol in the cytosol. rxn07312 (EC 2.1.1.41), encoded by 1226335_._3_._peg_._1769.
- S-Adenosyl-L-methionine + Zymosterol ⇌ S-Adenosyl-homocysteine + H+ + Fecosterol in the cytosol. S-Adenosyl-L-methionine:zymosterol C-methyltransferase (EC 2.1.1.41), encoded by 1226335_._3_._peg_._1769.
Subsystem: Steroid biosynthesis

- 2 Sucrose ⇌ D-Glucose + 1F-beta-D-Fructosylsucrose in the cytosol. sucrose:sucrose 1'-beta-D-fructosyltransferase (EC 2.4.1.99), encoded by 1226335_._3_._peg_._1020 or 1226335_._3_._peg_._943.
Subsystem: fructan biosynthesis

- Glycerol [cytosol] ⇌ Glycerol [extracellular]. glycerol transport in/out via diffusion reversible, encoded by 1226335_._3_._peg_._1232.
Subsystem: glycerol degradation I

- ATP + Dephospho-CoA ⇌ Adenine + 2'-(5''-triphosphoribosyl)-3'-dephospho-CoA in the cytosol. ATP:3'-dephospho-CoA 5-triphosphoribosyltransferase (EC 2.4.2.52, 2.7.8.25), encoded by 1226335_._3_._peg_._567.
Subsystem: citrate lyase activation

- L-Arginine + Glyceraldehyde3-phosphate ⇌ Phosphate + H+ + L-N2-(2-Carboxyethyl)arginine in the cytosol. rxn03762 (EC 2.5.1.66), encoded by 1226335_._3_._peg_._878.
Subsystem: Clavulanic acid biosynthesis

- ATP + Riboflavin ⇌ ADP + FMN + H+ in the cytosol. ATP:riboflavin 5'-phosphotransferase (EC 2.7.1.26), encoded by 1226335_._3_._peg_._2305 and 1226335_._3_._peg_._2305.
- ATP + FMN → PPi + FAD in the cytosol. ATP:FMN adenylyltransferase (EC 2.7.7.2), encoded by 1226335_._3_._peg_._2305 and 1226335_._3_._peg_._2305.
Subsystem: Riboflavin metabolism

- Sedoheptulose 1,7-bisphosphate ⇌ Glycerone-phosphate + D-Erythrose4-phosphate in the cytosol. Sedoheptulose 1,7-bisphosphate D-glyceraldehyde-3-phosphate-lyase (EC 4.1.2.-, 4.1.2.13), encoded by 1226335_._3_._peg_._453.
- Phosphate + D-fructose-6-phosphate → H2O + Acetylphosphate + D-Erythrose4-phosphate in the cytosol. D-fructose-6-phosphate D-erythrose-4-phosphate-lyase (adding phosphate; acetyl-phosphate-forming) (EC 4.1.2.22), encoded by 1226335_._3_._peg_._2566 or 1226335_._3_._peg_._908.
Subsystem: Carbon fixation in photosynthetic organisms

- H2O + Acetyl-CoA + Acetoacetyl-CoA → CoA + H+ + HMG-CoA in the cytosol. acetyl-CoA:acetoacetyl-CoA C-acetyltransferase (thioester-hydrolysing, carboxymethyl-forming) (EC 2.3.3.10, 4.1.3.5), encoded by 1226335_._3_._peg_._2512.
Subsystem: Synthesis and degradation of ketone bodies

- CMP + 2 H+ + Plasmenylethanolamine ⇌ CDPethanolamine + 1-Alkenyl-2-acylglycerol in the cytosol. rxn07261 (EC 2.7.8.1), encoded by 1226335_._3_._peg_._2329.
- CDPethanolamine + 1-Alkyl-2-acylglycerol ⇌ CMP + 2 H+ + 1-Alkyl-2-acylglycerophosphoethanolamine in the cytosol. CDPethanolamine:1-alkyl-2-acylglycerol ethanolaminephosphotransferase (EC 2.7.8.1), encoded by 1226335_._3_._peg_._2329.
Subsystem: Ether lipid metabolism

- H2O + NAD + 1-Hydroxy-2-naphthaldehyde ⇌ NADH + 2 H+ + 1-Hydroxy-2-naphthoate in the cytosol. rxn03921 (EC 1.2.1.-), encoded by 1226335_._3_._peg_._1006.
- H2O + NAD + o-Formylbenzoic acid ⇌ NADH + 2 H+ + Phthalate in the cytosol. 2-formylbenzoate:NAD+ oxidoreductase (EC 1.2.1.78), encoded by 1226335_._3_._peg_._1006.
Subsystem: Polycyclic aromatic hydrocarbon degradation

- 2-Oxo-6-aminocaproate → H2O + H+ + delta1-Piperideine-2-carboxylate in the cytosol. 6-Amino-2-oxohexanoate cyclation, no gene assigned.
Subsystem: Lysine degradation

- S-Adenosyl-L-methionine + Apigenin ⇌ S-Adenosyl-homocysteine + H+ + Acacetin in the cytosol. S-Adenosyl-L-methionine:5,7,4'-trihydroxyflavone 4'-O-methyltransferase (EC 2.1.1.75), encoded by 1226335_._3_._peg_._2286.
Subsystem: Flavone and flavonol biosynthesis

- ACTN ⇌ (S)-Acetoin in the cytosol. (R)-Acetoin racemase (EC 5.1.2.4), encoded by 1226335_._3_._peg_._2250.
Subsystem: Butanoate metabolism

- ATP + Streptomycin ⇌ ADP + Streptomycin 6-phosphate in the cytosol. ATP:streptomycin 6-phosphotransferase (EC 2.7.1.72), encoded by 1226335_._3_._peg_._1031 or 1226335_._3_._peg_._1032.
- NADP + dTDP-rhamnose ⇌ NADPH + H+ + dTDP-4-oxo-L-rhamnose in the cytosol. dTDP-6-deoxy-L-mannose:NADP+ 4-oxidoreductase (EC 1.1.1.133), encoded by 1226335_._3_._peg_._354 or 1226335_._3_._peg_._354.
Subsystem: Streptomycin biosynthesis

- Isopentenyldiphosphate + Farnesyldiphosphate → PPi + H+ + trans,trans,cis-Geranylgeranyl diphosphate in the cytosol. Farnesyl diphosphate:Isopentenyl diphosphate farnesyl cistransferase (EC 2.5.1.-), encoded by 1226335_._3_._peg_._2293.
Subsystem: rubber biosynthesis

- H2O + NADP + Nitrite ⇌ NADPH + H+ + Nitrate in the cytosol. nitrite:NADP+ oxidoreductase (EC 1.7.1.2, 1.7.1.3), encoded by 1226335_._3_._peg_._2354.
Subsystem: Nitrogen metabolism

- DMAPP + Leachianone G ⇌ PPi + H+ + Sophoraflavanone G in the cytosol. dimethylallyl-diphosphate:leachianone-G 2''-dimethylallyltransferase (EC 2.5.1.71), encoded by 1226335_._3_._peg_._1714.
Subsystem: sophoraflavanone G biosynthesis

- Phosphoenolpyruvate + Glycerone ⇌ Pyruvate + Glycerone-phosphate in the cytosol. Phosphoenolpyruvate:glycerone phosphotransferase (EC 2.7.1.121), encoded by 1226335_._3_._peg_._2462 or 1226335_._3_._peg_._2462 or 1226335_._3_._peg_._2461 or 1226335_._3_._peg_._2460.
Subsystem: glycerol degradation V

- NAD + 6-Phospho-D-gluconate ⇌ NADH + CO2 + D-Ribulose5-phosphate in the cytosol. rxn11040 (EC 1.1.1.343, 1.1.1.44), encoded by 1226335_._3_._peg_._1642.
Subsystem: heterolactic fermentation

- ADP [cytosol] + Phosphate [cytosol] + 4 H+ [extracellular] ⇌ H2O [cytosol] + ATP [cytosol] + 3 H+ [cytosol]. F(1)-ATPase (EC 3.6.3.14, 7.1.2.2), encoded by 1226335_._3_._peg_._571 and 1226335_._3_._peg_._572 and 1226335_._3_._peg_._573 and 1226335_._3_._peg_._574 and 1226335_._3_._peg_._575.
Subsystem: ATP biosynthesis

- L-Alanine ⇌ D-Alanine in the cytosol. alanine racemase (EC 5.1.1.1), encoded by 1226335_._3_._peg_._728 or (1226335_._3_._peg_._1081 or 1226335_._3_._peg_._501).
- ATP + 2 D-Alanine → ADP + Phosphate + H+ + Ala-Ala in the cytosol. D-AlanineD-Alanine ligase (ADP-forming) (EC 6.3.2.4), no gene assigned.
Subsystem: D-Alanine metabolism

- L-Malate ⇌ H2O + Fumarate in the cytosol. (S)-malate hydro-lyase (fumarate-forming) (EC 4.2.1.2), encoded by 1226335_._3_._peg_._1779.
Subsystem: Citrate cycle (TCA cycle)

- CTP + KDO → PPi + H+ + CMP-KDO in the cytosol. CTP:3-deoxy-D-manno-octulosonate cytidylyltransferase (EC 2.7.7.38), encoded by 1226335_._3_._peg_._2294.
Subsystem: Lipopolysaccharide biosynthesis

- D-Lactate + Ubiquinone-8 → Pyruvate + Ubiquinol-8 in the cytosol. D-lactate dehydrogenase (EC 1.1.-.-, 1.1.2.4, 1.1.5.-), encoded by 1226335_._3_._peg_._2479 or 1226335_._3_._peg_._594.
Subsystem: superpathway of methylglyoxal degradation

- H2O + 2'-Hydroxybiphenyl-2-sulfinate ⇌ Sulfite + 2-Biphenylol in the cytosol. 2'-hydroxybiphenyl-2-sulfinate sulfohydrolase (EC 3.13.1.3), encoded by 1226335_._3_._peg_._1414.
Subsystem: dibenzothiophene desulfurization

- H2O + 3-Ketolactose ⇌ beta-D-Glucose + 3-Keto-beta-D-galactose in the cytosol. 3-Ketolactose galactohydrolase (EC 3.2.1.23), encoded by 1226335_._3_._peg_._15 or 1226335_._3_._peg_._16.
Subsystem: lactose degradation II

- Violaxanthin ⇌ Neoxanthin in the cytosol. violaxanthin-neoxanthin isomerase (epoxide-opening) (EC 5.3.99.9), encoded by 1226335_._3_._peg_._1386 or 1226335_._3_._peg_._416.
- 9'-cis-Neoxanthin ⇌ 9-cis-Violaxanthin in the cytosol. violaxanthin-neoxanthin isomerase (epoxide-opening) (EC 5.3.99.9), encoded by 1226335_._3_._peg_._1386 or 1226335_._3_._peg_._416.
Subsystem: Carotenoid biosynthesis

- (Z)-Phenylacetaldehyde oxime ⇌ H2O + Benzyl cyanide in the cytosol. (Z)-phenylacetaldehyde-oxime hydro-lyase (EC 4.99.1.7), encoded by 1226335_._3_._peg_._728.
Subsystem: Cyanoamino acid metabolism

- NADH + H+ + Chloral hydrate ⇌ H2O + NAD + Trichloroethanol in the cytosol. Trichloroethanol:NAD+ oxidoreductase (EC 1.1.1.1), encoded by 1226335_._3_._peg_._664.
Subsystem: Metabolism of xenobiotics by cytochrome P450

- ATP + Glycerol ⇌ ADP + H+ + Glycerol-3-phosphate in the cytosol. ATP:glycerol 3-phosphotransferase (EC 2.7.1.30), encoded by 1226335_._3_._peg_._1586 or 1226335_._3_._peg_._1587 or 1226335_._3_._peg_._1588.
- NAD + Glycerol ⇌ NADH + H+ + D-Glyceraldehyde in the cytosol. Glycerol:NAD+ oxidoreductase (EC 1.1.1.-, 1.1.1.1, 1.1.1.21), encoded by 1226335_._3_._peg_._664.
Subsystem: Glycerolipid metabolism

- Phosphate + H+ + GDP-L-galactose ⇌ GDP + L-Galactose 1-phosphate in the cytosol. rxn07493 (EC 2.7.7.-, 2.7.7.69), encoded by 1226335_._3_._peg_._2419.
Subsystem: Ascorbate and aldarate metabolism

- CMP-N-acetylneuraminate + GM3 ⇌ CMP + H+ + GD3 in the cytosol. CMP-N-acetylneuraminate:alpha-N-acetylneuraminyl-2,3-beta-D-galactoside alpha-2,8-N-acetylneuraminyltransferase (EC 2.4.99.8), encoded by 1226335_._3_._peg_._2238.
- H2O + GM1 ⇌ Galactose + GM2 in the cytosol. D-Galactosyl-N-acetyl-D-galactosaminyl-(N-acetylneuraminyl)-D- galactosyl-D-glucosylceramide galactohydrolase (EC 3.2.1.23), encoded by 1226335_._3_._peg_._15 or 1226335_._3_._peg_._16.
Subsystem: Glycosphingolipid biosynthesis - ganglio series

- H+ + 4-Carboxymuconolactone → CO2 + 3-oxoadipate-enol-lactone in the cytosol. 4-Carboxymuconolactone carboxy-lyase (EC 4.1.1.44), encoded by 1226335_._3_._peg_._2468 or 1226335_._3_._peg_._656.
- H2O + NAD + CO2 + Quinol → NADH + O2 + 2 H+ + 4-Hydroxybenzoate in the cytosol. 4-hydroxybenzoate,NADH:oxygen oxidoreductase (1-hydroxylating, decarboxylating) (EC 1.14.13.64), no gene assigned.
Subsystem: Benzoate degradation

- Homocysteine + S-Methyl-L-methionine ⇌ 2 L-Methionine + H+ in the cytosol. S-methylmethionine homocysteine transmethylase (EC 2.1.1.10), encoded by 1226335_._3_._peg_._168.
Subsystem: L-methionine salvage from L-homocysteine

- Mandelonitrile + Vicianose ⇌ H2O + (R)-Vicianin in the cytosol. rxn02604 (EC 3.2.1.119), encoded by 1226335_._3_._peg_._1382.
Subsystem: vicianin bioactivation

- NADPH + H+ + N2-Acetyl-L-aminoadipyl-delta-phosphate → NADP + Phosphate + N2-Acetyl-L-aminoadipate semialdehyde in the cytosol. rxn04658 (EC 1.2.1.-), encoded by 1226335_._3_._peg_._1006.
Subsystem: L-lysine biosynthesis V

- PRPP + 5-FU ⇌ PPi + 5-Fluorouridine monophosphate in the cytosol. 5-fluorouridine monophosphate:diphosphate phospho-alpha-D-ribosyl-transferase (EC 2.4.2.10), encoded by 1226335_._3_._peg_._2192.
- H2O + H+ + 5'-Deoxy-5-fluorocytidine ⇌ NH3 + Doxifluridine in the cytosol. 5'-deoxy-5-fluorocytidine aminohydrolase (EC 3.5.4.5), encoded by 1226335_._3_._peg_._2235.
Subsystem: Drug metabolism - other enzymes

- CO2 + 2-Oxobutyrate ⇌ H+ + Methyloxaloacetate in the cytosol. methyloxaloacetate carboxy-lyase (2-oxobutanoate-forming) (EC 4.1.1.3), encoded by 1226335_._3_._peg_._64.
Subsystem: C5-Branched dibasic acid metabolism

- ATP + Sedoheptulose7-phosphate ⇌ ADP + H+ + Sedoheptulose 1,7-bisphosphate in the cytosol. ATP:Sedoheptulose 7-phosphate 1-phosphotransferase (EC 2.7.1.11), encoded by 1226335_._3_._peg_._2403 or (1226335_._3_._peg_._1031 or 1226335_._3_._peg_._1032).
Subsystem: sedoheptulose bisphosphate bypass

- NADP + D-glucose-6-phosphate ⇌ NADPH + H+ + 6-phospho-D-glucono-1-5-lactone in the cytosol. D-glucose-6-phosphate:NADP+ 1-oxidoreductase (EC 1.1.1.363, 1.1.1.49), encoded by 1226335_._3_._peg_._1317.
Subsystem: pentose phosphate pathway (oxidative branch) I

- ATP + L-Glutamate + Dihydropteroate → ADP + Phosphate + H+ + Dihydrofolate in the cytosol. 7,8-dihydropteroate:L-glutamate ligase (ADP-forming) (EC 6.3.2.12, 6.3.2.17), encoded by 1226335_._3_._peg_._2341 and 1226335_._3_._peg_._2341.
- ATP + L-Glutamate + Tetrahydrofolate → ADP + Phosphate + H+ + THF-L-glutamate in the cytosol. Tetrahydrofolate:L-glutamate gamma-ligase (ADP-forming) (EC 6.3.2.17), encoded by 1226335_._3_._peg_._2341 and 1226335_._3_._peg_._2341.
Subsystem: Folate biosynthesis

- 3 S-Adenosyl-L-methionine ⇌ 4 H+ + 3 5-Methylthioadenosine + Nicotianamine in the cytosol. S-adenosyl-L-methionine:S-adenosyl-L-methionine 3-amino-3-carboxypropyltransferase (EC 2.5.1.43), encoded by 1226335_._3_._peg_._1168.
Subsystem: 2'-deoxymugineic acid phytosiderophore biosynthesis

- D-Arabinonate ⇌ H2O + 2-Dehydro-3-deoxy-D-xylonate in the cytosol. D-Arabinonate hydro-lyase (EC 4.2.1.5), encoded by 1226335_._3_._peg_._1352 or 1226335_._3_._peg_._152.
Subsystem: superpathway of pentose and pentitol degradation

- 1-4-Dihydroxy-2-naphthoate + Farnesylfarnesylgeraniol → CO2 + PPi + 2-Demethylmenaquinol 8 in the cytosol. 1,4-dihydroxy-2-naphthoate octaprenyltransferase (EC 2.5.1.74), no gene assigned.
Subsystem: superpathway of chorismate metabolism

- NAD + CoA + 4MOP → NADH + CO2 + Isovaleryl-CoA in the cytosol. 4-methyl-2-oxopentanoate:NAD+ oxidoreductase (CoA-mehtylpropanoylating) (EC 1.2.1.25), no gene assigned.
Subsystem: L-leucine degradation I

- CO2 + Aminoacetone → H+ + L-2-Amino-acetoacetate in the cytosol. L-2-amino-3-oxobutanoate decarboxylation (spontaneous), no gene assigned.
Subsystem: aminopropanol phosphate biosynthesis II

- UDP-N-acetylglucosamine + Undecaprenylphosphate → UMP + Undecaprenyl diphospho N-acetyl-glucosamine in the cytosol. UDP-N-acetyl-D-glucosamine:undecaprenyl-phosphate N-acetyl-D-glucosamine phosphotransferase (EC 2.7.8.33), no gene assigned.
Subsystem: enterobacterial common antigen biosynthesis

- NAD + CoA + 3MOP → NADH + CO2 + 2-Methylbutyryl-CoA in the cytosol. (S)-3-methyl-2-oxopentanoate:NAD+ 2-oxidoreductase (CoA-methylbutanoylating) (EC 1.2.1.-, 1.2.1.25), no gene assigned.
Subsystem: L-isoleucine degradation I